Arachidonic acid metabolism in Toxoplasma gondii ME49
Subsystem of model_Tgondii (BioSystemsUM/merlinv4_paper), a genome-scale metabolic model of Toxoplasma gondii ME49. It holds 16 reactions and 10 genes.

- NADP+ + Prostaglandin F2alpha ⇌ Prostaglandin E2 + H+ + NADPH in the inside. Prostaglandin F2alpha + NADP+ <=> Prostaglandin E2 + NADPH + H+ (EC 1.1.1.184, 1.1.1.189), encoded by TGME49_290890 or TGME49_306450 or TGME49_290890.
- Prostaglandin H2 ⇌ Prostaglandin E2 in the inside. Prostaglandin H2 <=> Prostaglandin E2 (EC 5.3.99.3), encoded by TGME49_249630 or TGME49_304660.
- 2 Glutathione + 15(S)-HPETE ⇌ Glutathione disulfide + H2O + (15S)-15-Hydroxy-5,8,11-cis-13-trans-eicosatetraenoate in the inside. 2 Glutathione + 15(S)-HPETE <=> Glutathione disulfide + (15S)-15-Hydroxy-5,8,11-cis-13-trans-eicosatetraenoate + H2O (EC 1.11.1.9), encoded by TPX1.
- 2 Glutathione + 5(S)-HPETE ⇌ Glutathione disulfide + H2O + 5(S)-HETE in the inside. 2 Glutathione + 5(S)-HPETE <=> Glutathione disulfide + 5(S)-HETE + H2O (EC 1.11.1.9), encoded by TPX1.
- H2O + Phosphatidylcholine ⇌ 1-Acyl-sn-glycero-3-phosphocholine + Arachidonate in the inside. Phosphatidylcholine + H2O <=> 1-Acyl-sn-glycero-3-phosphocholine + Arachidonate (EC 3.1.1.4), encoded by TGME49_216680 or TGME49_255510 or TGME49_309210 or TGME49_261230.
- Oxygen + H+ + NADPH + Arachidonate ⇌ H2O + NADP+ + 11,12-EET in the inside. Arachidonate + Oxygen + NADPH + H+ <=> 11,12-EET + NADP+ + H2O (EC 1.14.14.1), encoded by TGME49_315770.
- Oxygen + H+ + NADPH + Arachidonate ⇌ H2O + NADP+ + 14,15-EET in the inside. Arachidonate + Oxygen + NADPH + H+ <=> 14,15-EET + NADP+ + H2O (EC 1.14.14.1), encoded by TGME49_315770.
- Oxygen + Arachidonate + [Reduced NADPH---hemoprotein reductase] ⇌ H2O + [Oxidized NADPH---hemoprotein reductase] + 19(S)-HETE in the inside. Arachidonate + [Reduced NADPH---hemoprotein reductase] + Oxygen <=> 19(S)-HETE + [Oxidized NADPH---hemoprotein reductase] + H2O (EC 1.14.14.80, 1.14.14.1), encoded by TGME49_315770.
- Oxygen + H+ + NADPH + Arachidonate ⇌ H2O + 16(R)-HETE + NADP+ in the inside. Arachidonate + Oxygen + NADPH + H+ <=> 16(R)-HETE + NADP+ + H2O (EC 1.14.14.1), encoded by TGME49_315770.
- Oxygen + H+ + NADPH + Arachidonate ⇌ 5,6-EET + H2O + NADP+ in the inside. Arachidonate + Oxygen + NADPH + H+ <=> 5,6-EET + NADP+ + H2O (EC 1.14.14.1), encoded by TGME49_315770.
- Oxygen + H+ + NADPH + Arachidonate ⇌ H2O + 8,9-EET + NADP+ in the inside. Arachidonate + Oxygen + NADPH + H+ <=> 8,9-EET + NADP+ + H2O (EC 1.14.14.1), encoded by TGME49_315770.
- 15(S)-HPETE ⇌ 11H-14,15-EETA in the inside. 15(S)-HPETE <=> 11H-14,15-EETA (EC 1.14.14.1), encoded by TGME49_315770.
- H2O + 11H-14,15-EETA ⇌ 11,14,15-THETA in the inside. 11H-14,15-EETA + H2O <=> 11,14,15-THETA (EC 1.14.14.1), encoded by TGME49_315770.
- 15(S)-HPETE ⇌ 15H-11,12-EETA in the inside. 15(S)-HPETE <=> 15H-11,12-EETA (EC 1.14.14.1), encoded by TGME49_315770.
- 15H-11,12-EETA + H2O ⇌ 11,12,15-THETA in the inside. 15H-11,12-EETA + H2O <=> 11,12,15-THETA (EC 1.14.14.1), encoded by TGME49_315770.
- NAD+ + Prostaglandin F2alpha ⇌ 15-Keto-prostaglandin F2alpha + H+ + NADH in the inside. Prostaglandin F2alpha + NAD+ <=> 15-Keto-prostaglandin F2alpha + NADH + H+ (EC 1.1.1.196, 1.1.1.141), encoded by TGME49_290890.

Genes: TGME49_315770, TGME49_290890, TGME49_306450, TPX1, TGME49_249630, TGME49_304660, TGME49_216680, TGME49_255510, TGME49_309210, TGME49_261230